# Cardiolipin Biosynthesis CL(18:2(9Z,12Z)/20:4(5Z,8Z,11Z,14Z)/22:5(7Z,10Z,13Z,16Z,19Z)/20:4(5Z,8Z,11Z,14Z)) (SMP0079669, PW080685)

Organism: Bos taurus
Category: Metabolic

## Summary
Cardiolipin (CL) is an important component of the inner mitochondrial membrane where it constitutes about 20% of the total lipid composition. It is essential for the optimal function of numerous enzymes that are involved in mitochondrial energy metabolism. (Wikipedia) Cardiolipin biosynthesis occurs mainly in the mitochondria, but there also exists an alternative synthesis route for CDP-diacylglycerol that takes place in the endoplasmic reticulum. This second route may supplement this pathway. All membrane-localized enzymes are coloured dark green in the image. First, dihydroxyacetone phosphate (or glycerone phosphate) from glycolysis is used by the cytosolic enzyme glycerol-3-phosphate dehydrogenase [NAD(+)] to synthesize sn-glycerol 3-phosphate. Second, the mitochondrial outer membrane enzyme glycerol-3-phosphate acyltransferase esterifies an acyl-group to the sn-1 position of sn-glycerol 3-phosphate to form 1-acyl-sn-glycerol 3-phosphate (lysophosphatidic acid or LPA). Third, the enzyme 1-acyl-sn-glycerol-3-phosphate acyltransferase converts LPA into phosphatidic acid (PA or 1,2-diacyl-sn-glycerol 3-phosphate) by esterifying an acyl-group to the sn-2 position of the glycerol backbone. PA is then transferred to the inner mitochondrial membrane to continue cardiolipin synthesis. Fourth, magnesium-dependent phosphatidate cytidylyltransferase catalyzes the conversion of PA into CDP-diacylglycerol. Fifth, CDP-diacylglycerol--glycerol-3-phosphate 3-phosphatidyltransferase synthesizes phosphatidylglycerophosphate (PGP). Sixth, phosphatidylglycerophosphatase and protein-tyrosine phosphatase dephosphorylates PGP to form phosphatidylglycerol (PG). Last, cardiolipin synthase catalyzes the synthesis of cardiolipin by transferring a phosphatidyl group from a second CDP-diacylglycerol to PG. It requires a divalent metal cation cofactor.

## Reactions
1. NADH + Dihydroxyacetone phosphate + Hydrogen Ion => NAD + Glycerol 3-phosphate; enzyme: Glycerol-3-phosphate dehydrogenase [NAD(+)], cytoplasmic (GPD1)
2. Linoleoyl-CoA + Glycerol 3-phosphate => Coenzyme A + LPA(18:2(9Z,12Z)/0:0); enzyme: Dihydroxyacetone phosphate acyltransferase (GNPAT)
3. Arachidonyl-CoA + LPA(18:2(9Z,12Z)/0:0) => Coenzyme A + PA(18:2(9Z,12Z)/20:4(5Z,8Z,11Z,14Z)); enzyme: 1-acyl-sn-glycerol-3-phosphate acyltransferase delta (AGPAT4)
4. Transport: PA(18:2(9Z,12Z)/20:4(5Z,8Z,11Z,14Z)) [Mitochondrial Outer Membrane] => PA(18:2(9Z,12Z)/20:4(5Z,8Z,11Z,14Z)) [Mitochondrial Inner Membrane]
5. Cytidine triphosphate + PA(18:2(9Z,12Z)/20:4(5Z,8Z,11Z,14Z)) => CDP-DG(18:2(9Z,12Z)/20:4(5Z,8Z,11Z,14Z)) + Pyrophosphate; enzyme: Phosphatidate cytidylyltransferase 2 (CDS2); EC 2.7.7.41
6. CDP-DG(18:2(9Z,12Z)/20:4(5Z,8Z,11Z,14Z)) + Glycerol 3-phosphate => Cytidine monophosphate + PGP(18:2(9Z,12Z)/20:4(5Z,8Z,11Z,14Z)); enzyme: CDP-diacylglycerol--glycerol-3-phosphate 3-phosphatidyltransferase, mitochondrial (PGS1); EC 2.7.8.5
7. Water + PGP(18:2(9Z,12Z)/20:4(5Z,8Z,11Z,14Z)) => PG(18:2(9Z,12Z)/20:4(5Z,8Z,11Z,14Z)) + Phosphate; enzyme: Protein tyrosine phosphatase, mitochondrial 1 (PTPMT1)
8. PG(18:2(9Z,12Z)/20:4(5Z,8Z,11Z,14Z)) + CDP-DG(22:5(7Z,10Z,13Z,16Z,19Z)/20:4(5Z,8Z,11Z,14Z)) => Cytidine monophosphate + CL(18:2(9Z,12Z)/20:4(5Z,8Z,11Z,14Z)/22:5(7Z,10Z,13Z,16Z,19Z)/20:4(5Z,8Z,11Z,14Z)); enzyme: CRLS1 protein (CRLS1)

## Linked pathways
Glycolysis via Dihydroxyacetone phosphate

## Proteins
Glycerol-3-phosphate dehydrogenase [NAD(+)], cytoplasmic (GPD1, Q5EA88); Phosphatidate cytidylyltransferase 2 (CDS2, A0JNC1); Dihydroxyacetone phosphate acyltransferase (GNPAT, A4IF87); CDP-diacylglycerol--glycerol-3-phosphate 3-phosphatidyltransferase, mitochondrial (PGS1, Q2KJ28); CRLS1 protein (CRLS1, A5PJS7); Protein tyrosine phosphatase, mitochondrial 1 (PTPMT1, Q2NKZ7); 1-acyl-sn-glycerol-3-phosphate acyltransferase delta (AGPAT4, Q5E9R2)

## Metabolites
Arachidonyl-CoA; CDP-DG(18:2(9Z,12Z)/20:4(5Z,8Z,11Z,14Z)); CDP-DG(22:5(7Z,10Z,13Z,16Z,19Z)/20:4(5Z,8Z,11Z,14Z)); CL(18:2(9Z,12Z)/20:4(5Z,8Z,11Z,14Z)/22:5(7Z,10Z,13Z,16Z,19Z)/20:4(5Z,8Z,11Z,14Z)); Coenzyme A; Cytidine monophosphate; Cytidine triphosphate; Dihydroxyacetone phosphate; Glycerol 3-phosphate; Hydrogen Ion; LPA(18:2(9Z,12Z)/0:0); Linoleoyl-CoA; NAD; NADH; PA(18:2(9Z,12Z)/20:4(5Z,8Z,11Z,14Z)); PG(18:2(9Z,12Z)/20:4(5Z,8Z,11Z,14Z)); PGP(18:2(9Z,12Z)/20:4(5Z,8Z,11Z,14Z)); Phosphate; Pyrophosphate; Water